Transport, extracellular in Clostridioides difficile ATCC 9689 (part 2 of 2)
Subsystem of AGORA2 Clostridioides difficile ATCC 9689, a genome-scale metabolic model of Clostridioides difficile ATCC 9689, version 2.01. It holds 199 reactions and 218 genes.

95. L-histidine reversible transport via proton symport
   proton [extracellular space] + L-histidine [extracellular space] <=> proton [cytosol] + L-histidine [cytosol]

96. hydroxyphenylacetate transport in via proton symporter
   4-hydroxyphenylacetate [extracellular space] + proton [extracellular space] <=> 4-hydroxyphenylacetate [cytosol] + proton [cytosol]

97. Hypoxanthine Transport
   Hypoxanthine [extracellular space] <=> Hypoxanthine [cytosol]
   Genes: M018_RS0103275 or M018_RS0100125

98. L-isoleucine reversible transport via proton symport
   proton [extracellular space] + L-isoleucine [extracellular space] <=> proton [cytosol] + L-isoleucine [cytosol]
   Genes: M018_RS0117040 or M018_RS0107955 or M018_RS0107945 or M018_RS0103265

99. Transport of L-Isoleucine  via Sodium Symport
   L-isoleucine [extracellular space] + Sodium [extracellular space] => L-isoleucine [cytosol] + Sodium [cytosol]
   Genes: 1121308.3.2554_27.peg or 1121308.3.2555_27.peg or 1121308.3.3909_27.peg

100. Indole-3-propionate transport via proton symport reversible
   proton [extracellular space] + Indole-3-propionate [extracellular space] <=> proton [cytosol] + Indole-3-propionate [cytosol]

101. Transport of Inosine (Diffusion)
   Inosine [extracellular space] <=> Inosine [cytosol]

102. isethionate transport via ABC system
   ATP [cytosol] + Water [cytosol] + Isethionic acid [extracellular space] => ADP [cytosol] + proton [cytosol] + Isethionic acid [cytosol] + hydrogenphosphate [cytosol]
   Genes: (M018_RS0110230 or M018_RS0104000) and (M018_RS0101495 or M018_RS0104010 or M018_RS0110240) and (M018_RS0117500 or M018_RS0110235 or M018_RS0104005)

103. Isobutyrate transport via proton symport
   proton [extracellular space] + Isobutyrate, 2-Methylpropanoate [extracellular space] <=> proton [cytosol] + Isobutyrate, 2-Methylpropanoate [cytosol]

104. Isocaproate transport via proton symport
   proton [extracellular space] + Isocaproate [extracellular space] <=> proton [cytosol] + Isocaproate [cytosol]

105. Isovalerate transport via proton symport
   proton [extracellular space] + Isovalerate, 3-Methylbutanoate [extracellular space] <=> proton [cytosol] + Isovalerate, 3-Methylbutanoate [cytosol]

106. Lithocholate exporter
   lithocholate [cytosol] + proton [cytosol] <=> lithocholate [extracellular space] + proton [extracellular space]
   Genes: 1121308.3.1517.peg

107. Lactose transport via proton symport
   proton [extracellular space] + Lactose [extracellular space] <=> proton [cytosol] + Lactose [cytosol]
   Genes: M018_RS0100635

108. L-cysteate transport via ABC system
   L-cysteate(1-) [extracellular space] + ATP [cytosol] + Water [cytosol] => L-cysteate(1-) [cytosol] + ADP [cytosol] + proton [cytosol] + hydrogenphosphate [cytosol]
   Genes: (M018_RS0104000 or M018_RS0110230) and (M018_RS0104005 or M018_RS0117500 or M018_RS0110235) and (M018_RS0101495 or M018_RS0104010 or M018_RS0110240)

109. L-leucine reversible transport via proton symport
   proton [extracellular space] + L-leucine [extracellular space] <=> proton [cytosol] + L-leucine [cytosol]
   Genes: M018_RS0117040 or M018_RS0107955 or M018_RS0107945 or M018_RS0103265

110. Transport of L-Leucine via Sodium Symport
   L-leucine [extracellular space] + Sodium [extracellular space] => L-leucine [cytosol] + Sodium [cytosol]
   Genes: 1121308.3.2554_27.peg or 1121308.3.2555_27.peg or 1121308.3.3909_27.peg

111. L-lysine reversible transport via proton symport
   proton [extracellular space] + L-lysine [extracellular space] <=> proton [cytosol] + L-lysine [cytosol]

112. L-Lactate Reversible Transport via Proton Symport
   proton [extracellular space] + L-lactate [extracellular space] <=> proton [cytosol] + L-lactate [cytosol]

113. maltohexaose transport via ABC system
   ATP [cytosol] + Water [cytosol] + Maltohexaose [extracellular space] => ADP [cytosol] + proton [cytosol] + Maltohexaose [cytosol] + hydrogenphosphate [cytosol]
   Genes: M018_RS0117680

114. Maltotriose transport via ABC system, EC 3.6.3
   ATP [cytosol] + Water [cytosol] + maltotriose [extracellular space] => ADP [cytosol] + proton [cytosol] + maltotriose [cytosol] + hydrogenphosphate [cytosol]
   Genes: unknown gene and M018_RS0117680 and unknown genes

115. maltose transport via ABC system, EC 3.6.3.19
   ATP [cytosol] + Water [cytosol] + Maltose [extracellular space] => ADP [cytosol] + proton [cytosol] + Maltose [cytosol] + hydrogenphosphate [cytosol]
   Genes: M018_RS0117680 or (M018_RS0117680 or M018_RS0101985)

116. maltose transport via PEP:Pyr PTS
   Maltose [extracellular space] + Phosphoenolpyruvate [cytosol] => Maltose 6-phosphate [cytosol] + Pyruvate [cytosol]
   Genes: M018_RS0104890 and unknown gene and (M018_RS0103810 or M018_RS0102255) and (M018_RS0103810 or M018_RS0102255)

117. D-mannose transport via PEP:Pyr PTS
   D-Mannose [extracellular space] + Phosphoenolpyruvate [cytosol] => D-Mannose 6-phosphate [cytosol] + Pyruvate [cytosol]
   Genes: (M018_RS0111850 or M018_RS0118360 or M018_RS0118890 or M018_RS0107205) or ((M018_RS0118900 or M018_RS0111830 or M018_RS0107195 or M018_RS0111840 or M018_RS0118345) and (M018_RS0107200 or M018_RS0118355 or M018_RS0118895 or M018_RS0111845) and M018_RS0104890 and unknown gene and (M018_RS0118350 or M018_RS0118905 or M018_RS0111825 or M018_RS0107185))

118. L-methionyl-L-alanine transport via ABC system
   ATP [cytosol] + Water [cytosol] + L-methionyl-L-alanine [extracellular space] => ADP [cytosol] + proton [cytosol] + L-methionyl-L-alanine [cytosol] + hydrogenphosphate [cytosol]
   Genes: (M018_RS0117180 or M018_RS0103100) or (M018_RS0103120 or M018_RS0117165) or (M018_RS0103105 or M018_RS0117175) or (M018_RS0103110 or M018_RS0117170)

119. D-methionine transport via ABC system
   ATP [cytosol] + Water [cytosol] + D-Methionine [extracellular space] => ADP [cytosol] + proton [cytosol] + D-Methionine [cytosol] + hydrogenphosphate [cytosol]
   Genes: unknown gene and (M018_RS0108565 or KNZ77_RS07295 [WP_003434107.1] or M018_RS0110275) and M018_RS0110270

120. L-methionine S-oxide transport via ABC system
   ATP [cytosol] + Water [cytosol] + L-Methionine Sulfoxide [extracellular space] => ADP [cytosol] + proton [cytosol] + L-Methionine Sulfoxide [cytosol] + hydrogenphosphate [cytosol]
   Genes: unknown gene and (M018_RS0110275 or KNZ77_RS07295 [WP_003434107.1] or M018_RS0108565) and M018_RS0110270

121. L-methionine R-oxide transport via ABC system
   ATP [cytosol] + Water [cytosol] + L-methionine-R-sulfoxide [extracellular space] => ADP [cytosol] + proton [cytosol] + L-methionine-R-sulfoxide [cytosol] + hydrogenphosphate [cytosol]
   Genes: (M018_RS0108565 or KNZ77_RS07295 [WP_003434107.1] or M018_RS0110275) and unknown gene and M018_RS0110270

122. L-methionine transport via ABC system
   ATP [cytosol] + Water [cytosol] + L-methionine [extracellular space] => ADP [cytosol] + proton [cytosol] + L-methionine [cytosol] + hydrogenphosphate [cytosol]
   Genes: 1121308.3.1938_23.peg or 1121308.3.2133_23.peg or 1121308.3.2136_23.peg

123. L-methionine reversible transport via proton symport
   proton [extracellular space] + L-methionine [extracellular space] <=> proton [cytosol] + L-methionine [cytosol]

124. Menaquinone Secretion/ Uptake (Menaquinone 8)
   Menaquinone 8 [cytosol] <=> Menaquinone 8 [extracellular space]

125. mannitol transport via PEP:Pyr PTS
   D-Mannitol [extracellular space] + Phosphoenolpyruvate [cytosol] => D-Mannitol 1-phosphate [cytosol] + Pyruvate [cytosol]
   Genes: M018_RS0104890 and unknown gene and M018_RS0101330 and (M018_RS0113520 or M018_RS0101320) and (M018_RS0101330 or M018_RS0101325)

126. manganese transport in via proton symport
   proton [extracellular space] + Mn2+ [extracellular space] => proton [cytosol] + Mn2+ [cytosol]

127. molybdate transport via ABC system, EC 3.6.3.29
   ATP [cytosol] + Water [cytosol] + Molybdate [extracellular space] => ADP [cytosol] + proton [cytosol] + Molybdate [cytosol] + hydrogenphosphate [cytosol]
   Genes: M018_RS0117230

128. MOPS transport via ABC system
   ATP [cytosol] + Water [cytosol] + 3-(n-Morpholino)Propanesulfonic Acid [extracellular space] => ADP [cytosol] + proton [cytosol] + 3-(n-Morpholino)Propanesulfonic Acid [cytosol] + hydrogenphosphate [cytosol]
   Genes: (M018_RS0110235 or M018_RS0117500 or M018_RS0104005) and (M018_RS0101495 or M018_RS0104010 or M018_RS0110240) and (M018_RS0104000 or M018_RS0110230)

129. methanesulfonate transport via ABC system (periplasm)
   ATP [cytosol] + Water [cytosol] + methanesulfonate [extracellular space] => ADP [cytosol] + proton [cytosol] + methanesulfonate [cytosol] + hydrogenphosphate [cytosol]
   Genes: (M018_RS0110230 or M018_RS0104000) and (M018_RS0101495 or M018_RS0104010 or M018_RS0110240) and (M018_RS0117500 or M018_RS0110235 or M018_RS0104005)

130. Uptake of Nicotinic Acid
   Nicotinate [extracellular space] => Nicotinate [cytosol]
   Genes: 1121308.3.2655.peg

131. Sodium Proton Antiporter (H:Na Is 1:1)
   proton [extracellular space] + Sodium [cytosol] <=> proton [cytosol] + Sodium [extracellular space]
   Genes: (M018_RS0100095 or M018_RS0103095 or M018_RS0108555 or WP_009895453.1) or ((WP_043897325.1 or M018_RS0119125 or M018_RS0119180 or nhaC [WP_003426252.1]) and (M018_RS0100095 or WP_009895453.1 or M018_RS0108555 or M018_RS0103095))

132. Neoprontosil transport via proton symport
   proton [extracellular space] + Neoprontosil [extracellular space] <=> proton [cytosol] + Neoprontosil [cytosol]

133. Transport of Ammonium ion, EC 3.2.1.18
   Ammonium [extracellular space] <=> Ammonium [cytosol]

134. O2 transport in via diffusion
   O2 [extracellular space] => O2 [cytosol]

135. Octadecanoate transport via proton symport
   proton [extracellular space] + octadecanoate (n-C18:0) [extracellular space] => proton [cytosol] + octadecanoate (n-C18:0) [cytosol]

136. Olsalazine transport via proton symport
   proton [extracellular space] + Olsalazine [extracellular space] <=> proton [cytosol] + Olsalazine [cytosol]

137. phenylacetate transport in via proton symporter
   proton [extracellular space] + phenylacetate [extracellular space] <=> proton [cytosol] + phenylacetate [cytosol]

138. Lead (Pb+2) ABC transporter
   ATP [cytosol] + Water [cytosol] + Lead [cytosol] => ADP [cytosol] + proton [cytosol] + Lead [extracellular space] + hydrogenphosphate [cytosol]
   Genes: M018_RS0104485 or M018_RS0113110 or M018_RS0108645

139. p-cresol transport via proton symport
   proton [extracellular space] + p-Cresol [extracellular space] <=> proton [cytosol] + p-Cresol [cytosol]

140. L-phenylalanine reversible transport via proton symport
   proton [extracellular space] + L-phenylalanine [extracellular space] <=> proton [cytosol] + L-phenylalanine [cytosol]

141. Phenylpyruvate transport in via proton symport reversible
   proton [extracellular space] + keto-phenylpyruvate [extracellular space] <=> proton [cytosol] + keto-phenylpyruvate [cytosol]

142. phosphate transport via ABC system, EC 3.6.3.27
   ATP [cytosol] + Water [cytosol] + hydrogenphosphate [extracellular space] => ADP [cytosol] + proton [cytosol] + 2 hydrogenphosphate [cytosol]
   Genes: M018_RS0118425 and M018_RS0118400 and M018_RS0118435 and M018_RS0118430

143. PIt7ir
   3 Sodium [extracellular space] + hydrogenphosphate [extracellular space] => 3 Sodium [cytosol] + hydrogenphosphate [cytosol]
   Genes: M018_RS0118310 or M018_RS0106900

144. Pantothenate transport via ECF transporter
   ATP [cytosol] + Water [cytosol] + (R)-Pantothenate [extracellular space] => ADP [cytosol] + proton [cytosol] + hydrogenphosphate [cytosol] + (R)-Pantothenate [cytosol]

145. Propionate transport via proton symport reversible
   proton [cytosol] + Propionate [cytosol] <=> proton [extracellular space] + Propionate [extracellular space]

146. 3-phenylpropionate transport via proton symport, reversible
   proton [extracellular space] + Phenylpropanoate [extracellular space] <=> proton [cytosol] + Phenylpropanoate [cytosol]

147. Prontosil transport via proton symport
   proton [extracellular space] + Prontosil [extracellular space] <=> proton [cytosol] + Prontosil [cytosol]

148. L-proline transport via ABC system
   ATP [cytosol] + Water [cytosol] + L-proline [extracellular space] => ADP [cytosol] + proton [cytosol] + hydrogenphosphate [cytosol] + L-proline [cytosol]
   Genes: M018_RS0118690 or M018_RS0117385

149. L-Proline Reversible Transport via Proton Symport
   proton [extracellular space] + L-proline [extracellular space] <=> proton [cytosol] + L-proline [cytosol]

150. Putrescine-ABC transport, EC 3.6.3.31
   ATP [cytosol] + Water [cytosol] + Putrescine [extracellular space] => ADP [cytosol] + proton [cytosol] + hydrogenphosphate [cytosol] + Putrescine [cytosol]
   Genes: unknown gene and M018_RS0117625 and unknown gene and M018_RS0117615 and M018_RS0117630 and M018_RS0117620 and unknown gene

151. Pyridoxamine transport via ECF transporter
   ATP [cytosol] + Water [cytosol] + Pyridoxamine [extracellular space] => ADP [cytosol] + proton [cytosol] + hydrogenphosphate [cytosol] + Pyridoxamine [cytosol]

152. Pyridoxine transport via ECF transporter
   ATP [cytosol] + Water [cytosol] + Pyridoxine [extracellular space] => ADP [cytosol] + proton [cytosol] + hydrogenphosphate [cytosol] + Pyridoxine [cytosol]
   Genes: 1121308.3.3733_18.peg or 1121308.3.867_18.peg

153. riboflavin transport in via proton symport
   proton [extracellular space] + Riboflavin [extracellular space] => proton [cytosol] + Riboflavin [cytosol]
   Genes: M018_RS0111005

154. Postulated Transport Reaction
   Riboflavin [extracellular space] <=> Riboflavin [cytosol]
   Genes: 1121308.3.1530.peg

155. salicin transport via PEP:Pyr PTS
   Phosphoenolpyruvate [cytosol] + Salicin [extracellular space] => Pyruvate [cytosol] + Salicin 6-phosphate [cytosol]
   Genes: (M018_RS0119890 or M018_RS0119840 or M018_RS0103415 or M018_RS0119330 or M018_RS0116975) and (M018_RS0116975 or M018_RS0119840 or M018_RS0103415 or M018_RS0119890 or M018_RS0119330) and unknown gene and M018_RS0104890 and (M018_RS0116975 or M018_RS0119330 or M018_RS0103415 or M018_RS0119840 or M018_RS0119890)

156. Sulfanilamide transport via proton symport
   proton [extracellular space] + Sulfanilamide [extracellular space] <=> proton [cytosol] + Sulfanilamide [cytosol]

157. D sorbitol transport via PEPPyr PTS
   Phosphoenolpyruvate [cytosol] + D-glucitol [extracellular space] => Pyruvate [cytosol] + D-Sorbitol 6-phosphate [cytosol]
   Genes: M018_RS0101775 and (M018_RS0116735 or M018_RS0101760) and unknown gene and M018_RS0104890 and (M018_RS0116725 or M018_RS0101780)

158. D sorbitol transport in via proton symport
   proton [extracellular space] + D-glucitol [extracellular space] <=> proton [cytosol] + D-glucitol [cytosol]

159. L-serine reversible transport via proton symport
   proton [extracellular space] + L-serine [extracellular space] <=> proton [cytosol] + L-serine [cytosol]

160. spermidine transport via ABC system, EC 3.6.3.31
   ATP [cytosol] + Water [cytosol] + Spermidine [extracellular space] => ADP [cytosol] + proton [cytosol] + hydrogenphosphate [cytosol] + Spermidine [cytosol]
   Genes: M018_RS0117625 and unknown genes and M018_RS0117615 and M018_RS0117630 and M018_RS0117620 and unknown gene

161. Sulfasalazine transport via proton symport
   proton [extracellular space] + Sulfasalazine [extracellular space] <=> proton [cytosol] + Sulfasalazine [cytosol]

162. stachyose transport via ABC system (import)
   ATP [cytosol] + Water [cytosol] + Stachyose [extracellular space] => ADP [cytosol] + proton [cytosol] + hydrogenphosphate [cytosol] + Stachyose [cytosol]

163. succinate transport via proton symport
   proton [extracellular space] + Succinate [extracellular space] <=> proton [cytosol] + Succinate [cytosol]

164. sucrose transport via PEP:Pyr PTS, EC 2.7.1.69
   Phosphoenolpyruvate [cytosol] + Sucrose [extracellular space] => Pyruvate [cytosol] + Sucrose 6-phosphate [cytosol]
   Genes: unknown gene and M018_RS0104890 and M018_RS0119035 and M018_RS0119035

165. sulfoacetate transport via ABC system
   ATP [cytosol] + Water [cytosol] + sulfoacetate [extracellular space] => ADP [cytosol] + proton [cytosol] + hydrogenphosphate [cytosol] + sulfoacetate [cytosol]
   Genes: (M018_RS0110230 or M018_RS0104000) and (M018_RS0110240 or M018_RS0101495 or M018_RS0104010) and (M018_RS0104005 or M018_RS0117500 or M018_RS0110235)

166. Sulfapyridine transport via proton symport
   proton [extracellular space] + Sulfapyridine [extracellular space] <=> proton [cytosol] + Sulfapyridine [cytosol]

167. sulfate transport via ABC system, EC 3.6.3.25
   ATP [cytosol] + Water [cytosol] + sulfate [extracellular space] => ADP [cytosol] + proton [cytosol] + hydrogenphosphate [cytosol] + sulfate [cytosol]
   Genes: M018_RS0101220 and unknown genes

168. 1 2 4-Triaminobenzene transport via proton symport
   proton [extracellular space] + 1,2,4-Triaminobenzene [extracellular space] <=> proton [cytosol] + 1,2,4-Triaminobenzene [cytosol]

169. taurine transport via ABC system, EC 3.6.3.36
   ATP [cytosol] + Water [cytosol] + Taurine [extracellular space] => ADP [cytosol] + proton [cytosol] + hydrogenphosphate [cytosol] + Taurine [cytosol]
   Genes: (M018_RS0110235 or M018_RS0117500 or M018_RS0104005) and (M018_RS0110240 or M018_RS0101495 or M018_RS0104010) and (M018_RS0110230 or M018_RS0104000)

170. thiamine transport via ABC system
   ATP [cytosol] + Water [cytosol] + Thiamin [extracellular space] => ADP [cytosol] + proton [cytosol] + hydrogenphosphate [cytosol] + Thiamin [cytosol]
   Genes: 1121308.3.3298_24.peg or 1121308.3.3324_25.peg or 1121308.3.3377_42.peg or 1121308.3.3378_43.peg or 1121308.3.3379_44.peg

171. Thiamine Transport in via Proton Antiport
   proton [cytosol] + Thiamin [extracellular space] <=> proton [extracellular space] + Thiamin [cytosol]
   Genes: M018_RS0108235

172. L-threonine reversible transport via proton symport
   proton [extracellular space] + L-threonine [extracellular space] <=> proton [cytosol] + L-threonine [cytosol]

173. Trimethylamine transport via proton symport, reversible
   proton [extracellular space] + trimethylamine [extracellular space] <=> proton [cytosol] + trimethylamine [cytosol]

174. trehalose transport via PEP:Pyr PTS, EC 2.7.1.69
   Phosphoenolpyruvate [cytosol] + Trehalose [extracellular space] => Pyruvate [cytosol] + alpha,alpha-Trehalose 6-phosphate [cytosol]
   Genes: M018_RS0119820 and M018_RS0119820 and unknown gene and M018_RS0104890

175. L-tryptophan reversible transport via proton symport
   proton [extracellular space] + L-tryptophan [extracellular space] <=> proton [cytosol] + L-tryptophan [cytosol]

176. L-tyrosine reversible transport via proton symport
   proton [extracellular space] + L-tyrosine [extracellular space] <=> proton [cytosol] + L-tyrosine [cytosol]

177. uracil transport in via proton symport
   proton [extracellular space] + uracil [extracellular space] => proton [cytosol] + uracil [cytosol]
   Genes: M018_RS0108235 or (KNZ77_RS15780 [WP_003434158.1] or M018_RS0102705)

178. L-valine reversible transport via proton symport
   proton [extracellular space] + L-valine [extracellular space] <=> proton [cytosol] + L-valine [cytosol]
   Genes: M018_RS0117040 or M018_RS0107955 or M018_RS0107945 or M018_RS0103265

179. L-Valine Transport in via Sodium Symport
   Sodium [extracellular space] + L-valine [extracellular space] => Sodium [cytosol] + L-valine [cytosol]
   Genes: 1121308.3.2554_27.peg or 1121308.3.2555_27.peg or 1121308.3.3909_27.peg

180. xanthine transport in via proton symport
   proton [extracellular space] + Xanthine [extracellular space] => proton [cytosol] + Xanthine [cytosol]
   Genes: 1121308.3.2834.peg or 1121308.3.3476.peg

181. D-Xylose Reversible Transport
   aldehydo-D-xylose [extracellular space] <=> aldehydo-D-xylose [cytosol]
   Genes: M018_RS0114335

182. Major Facilitator (Mfs) Tcdb:2.A.18.6.3
   L-glutamate [extracellular space] + Sodium [extracellular space] => L-glutamate [cytosol] + Sodium [cytosol]
   Genes: M018_RS0103220 or (M018_RS0102425 or M018_RS0100480) or M018_RS0106795

183. Major Facilitator(MFS) TCDB:2.A.1.14.6
   Chloride [extracellular space] <=> Chloride [cytosol]
   Genes: M018_RS0116135

184. 7-Aminoclonazepam transport, reversible, hypothetical reaction
   7-Aminoclonazepam [extracellular space] <=> 7-Aminoclonazepam [cytosol]

185. 7-Amino Nitrozepam transport, reversible, hypothetical reaction
   7-Amino Nitrozepam [extracellular space] <=> 7-Amino Nitrozepam [cytosol]

186. Chloramphenicol transport, reversible, hypothetical reaction
   Chloramphenicol [extracellular space] <=> Chloramphenicol [cytosol]

187. Clonazepam transport, reversible, hypothetical reaction
   Clonazepam [extracellular space] <=> Clonazepam [cytosol]

188. Nitrosochloramphenicol transport, reversible, hypothetical reaction
   Nitrosochloramphenicol [extracellular space] <=> Nitrosochloramphenicol [cytosol]

189. Nitrazepam transport, reversible, hypothetical reaction
   Nitrazepam, Benzalin, Neozepam [extracellular space] <=> Nitrazepam, Benzalin, Neozepam [cytosol]

190. Copper transport via ABC system, EC 3.6.3.4
   ATP [cytosol] + Cu2+ [extracellular space] + Water [cytosol] => ADP [cytosol] + Cu2+ [cytosol] + proton [cytosol] + hydrogenphosphate [cytosol]
   Genes: M018_RS0108645 or M018_RS0113110 or WP_009897258.1 or M018_RS0104485

191. Copper export via ATPase, EC 3.6.3, 3.6.3.4
   ATP [cytosol] + Cu2+ [cytosol] + Water [cytosol] => ADP [cytosol] + Cu2+ [extracellular space] + proton [cytosol] + hydrogenphosphate [cytosol]
   Genes: M018_RS0104485 or WP_009897258.1 or M018_RS0113110 or M018_RS0108645

192. H+/K+ Gastric/Non-Gastric P-ATPase And ABC ATPase, EC 3.6.3.10, 3.6.3.12
   ATP [cytosol] + Water [cytosol] + potassium [extracellular space] => ADP [cytosol] + proton [extracellular space] + potassium [cytosol] + hydrogenphosphate [cytosol]
   Genes: M018_RS0108875 or M018_RS0108880 or M018_RS0108870

193. potassium transport via uniport reversible (facilitated diffusion)
   potassium [extracellular space] <=> potassium [cytosol]

194. potassium proton antiporter irreversible
   proton [extracellular space] + potassium [cytosol] => proton [cytosol] + potassium [extracellular space]
   Genes: M018_RS0116370 or M018_RS0116375

195. Zinc transport out via antiport
   proton [extracellular space] + potassium [extracellular space] + Zinc [cytosol] <=> proton [cytosol] + potassium [cytosol] + Zinc [extracellular space]

196. magnesium transport via ABC system, EC 3.6.3.2
   ATP [cytosol] + Water [cytosol] + magnesium [extracellular space] => ADP [cytosol] + proton [cytosol] + magnesium [cytosol] + hydrogenphosphate [cytosol]

197. magnesium transport in/out via permease (no H+)
   magnesium [cytosol] <=> magnesium [extracellular space]
   Genes: (KNZ77_RS10340 [WP_003430615.1] or mgtE [WP_003432938.1] or KNZ77_RS06970 [WP_003429376.1]) or M018_RS0106165

198. D-ribose transport out via ABC system
   ATP [cytosol] + Water [cytosol] + D-ribose [cytosol] => ADP [cytosol] + proton [cytosol] + hydrogenphosphate [cytosol] + D-ribose [extracellular space]
   Genes: unknown gene and (M018_RS0111915 or M018_RS0108905) and (M018_RS0111910 or M018_RS0108895) and (M018_RS0111920 or M018_RS0108900)

199. D-ribose transport via ABC system, EC 3.6.3.17
   ATP [cytosol] + Water [cytosol] + D-ribose [extracellular space] => ADP [cytosol] + proton [cytosol] + hydrogenphosphate [cytosol] + D-ribose [cytosol]
   Genes: unknown gene and (M018_RS0108900 or M018_RS0111920) and (M018_RS0111915 or M018_RS0108905) and (M018_RS0108895 or M018_RS0111910)